Cardiolipin Biosynthesis CL(16:1(9Z)/18:4(6Z,9Z,12Z,15Z)/18:1(9Z)/20:5(5Z,8Z,11Z,14Z,17Z)) (SMP0210461)

Organism: Homo sapiens
Category: Metabolic

Summary
Cardiolipin (CL) is an important component of the inner mitochondrial membrane where it constitutes about 20% of the total lipid composition. It is essential for the optimal function of numerous enzymes that are involved in mitochondrial energy metabolism (Wikipedia). Cardiolipin biosynthesis occurs mainly in the mitochondria, but there also exists an alternative synthesis route for CDP-diacylglycerol that takes place in the endoplasmic reticulum. This second route may supplement this pathway. All membrane-localized enzymes are coloured dark green in the image. First, dihydroxyacetone phosphate (or glycerone phosphate) from glycolysis is used by the cytosolic enzyme glycerol-3-phosphate dehydrogenase [NAD(+)] to synthesize sn-glycerol 3-phosphate. Second, the mitochondrial outer membrane enzyme glycerol-3-phosphate acyltransferase esterifies an acyl-group to the sn-1 position of sn-glycerol 3-phosphate to form 1-acyl-sn-glycerol 3-phosphate (lysophosphatidic acid or LPA). Third, the enzyme 1-acyl-sn-glycerol-3-phosphate acyltransferase converts LPA into phosphatidic acid (PA or 1,2-diacyl-sn-glycerol 3-phosphate) by esterifying an acyl-group to the sn-2 position of the glycerol backbone. PA is then transferred to the inner mitochondrial membrane to continue cardiolipin synthesis. Fourth, magnesium-dependent phosphatidate cytidylyltransferase catalyzes the conversion of PA into CDP-diacylglycerol. Fifth, CDP-diacylglycerol--glycerol-3-phosphate 3-phosphatidyltransferase synthesizes phosphatidylglycerophosphate (PGP). Sixth, phosphatidylglycerophosphatase and protein-tyrosine phosphatase dephosphorylates PGP to form phosphatidylglycerol (PG). Last, cardiolipin synthase catalyzes the synthesis of cardiolipin by transferring a phosphatidyl group from a second CDP-diacylglycerol to PG. It requires a divalent metal cation cofactor.

Proteins
Glycerol-3-phosphate dehydrogenase [NAD(+)], cytoplasmic (GPD1, P21695); 1-Acyl-sn-glycerol-3-phosphate acyltransferase epsilon (AGPAT5, Q9NUQ2); Phosphatidate cytidylyltransferase 2 (CDS2, O95674); CDP-diacylglycerol--glycerol-3-phosphate 3-phosphatidyltransferase, mitochondrial (PGS1, Q32NB8); Phosphatidylglycerophosphatase and protein-tyrosine phosphatase 1 (PTPMT1, Q8WUK0); Cardiolipin synthase (CRLS1, Q9UJA2); Glycerol-3-phosphate acyltransferase

Genes in the diagram
GPAM

Metabolites
CDP-DG(18:1(9Z)/20:5(5Z,8Z,11Z,14Z,17Z)); Coenzyme A; Cytidine monophosphate; Cytidine triphosphate; Dihydroxyacetone phosphate; Glycerol 3-phosphate; Hydrogen Ion; LysoPA(16:1(9Z)/0:0); NAD; NADH; PA(16:1(9Z)/18:4(6Z,9Z,12Z,15Z)); PG(16:0/16:0); Phosphate; Pyrophosphate; Stearidonoyl-CoA; Water

Reactions among these elements
1. Dihydroxyacetone phosphate + NADH => Glycerol 3-phosphate + NAD; enzyme: Glycerol-3-phosphate dehydrogenase [NAD(+)], cytoplasmic (GPD1)
2. LysoPA(16:1(9Z)/0:0) + Stearidonoyl-CoA => Coenzyme A + PA(16:1(9Z)/18:4(6Z,9Z,12Z,15Z)); enzyme: 1-Acyl-sn-glycerol-3-phosphate acyltransferase epsilon

References
PMID 16678169, PMID 21173190, PMID 22409430, PMID 18238778, PMID 16460752, PMID 24549054, PMID 7772607, PMID 14702039, PMID 17974005